AGORA2 Salmonella enterica subsp enterica serovar Agona str 31 H 09: Fluorobenzoate degradation
Organism: Salmonella enterica subsp enterica serovar Agona str 31 H 09
3 reactions and 1 gene.

1. 3-fluorocyclohexadiene-cis,cis-1,2-diol-1-carboxylate:NAD+oxidoreductase (decarboxylating) (3FCHDCOR)
   3-Fluorocyclohexadiene-cis,cis-1,2-diol-1-carboxylate + Nicotinamide adenine dinucleotide => 3-Fluorocatechol + Carbon dioxide + Nicotinamide adenine dinucleotide - reduced  (cytosol)
   Genes: WP_001112174.1

2. 4-fluorocyclohexadiene-cis,cis-1,2-diol-1-carboxylate:NAD+oxidoreductase (decarboxylating) (4FCHDCOR)
   4-Fluorocyclohexadiene-cis,cis-1,2-diol-1-carboxylate + Nicotinamide adenine dinucleotide <=> 4-Fluorocatechol + Carbon dioxide + Nicotinamide adenine dinucleotide - reduced  (cytosol)
   Genes: WP_001112174.1

3. 5-Fluorocyclohexadiene-cis,cis-1,2-diol-1-carboxylate:NAD+oxidoreductase (decarboxylating) (5FCHDCOR)
   5-Fluorocyclohexadiene-cis,cis-1,2-diol-1-carboxylate + Nicotinamide adenine dinucleotide <=> 4-Fluorocatechol + Carbon dioxide + Nicotinamide adenine dinucleotide - reduced  (cytosol)
   Genes: WP_001112174.1